Transport, periplasmatic in Escherichia coli O145 H28 str 4865 96 (part 3 of 5)
Subsystem of AGORA2 Escherichia coli O145 H28 str 4865 96, a genome-scale metabolic model of Escherichia coli O145 H28 str 4865 96, version 2.01. It holds 1133 reactions.

445. 2-deoxy-D-ribose diffusion extracellular to periplasm
   2-deoxy-D-ribose [extracellular space] <-> 2-deoxy-D-ribose [periplasm]

446. Deoxyribose transport via ABC system, periplasmatic
   ATP [cytosol] + 2-deoxy-D-ribose [periplasm] + Water [cytosol] -> ADP [cytosol] + 2-deoxy-D-ribose [cytosol] + proton [cytosol] + hydrogenphosphate [cytosol]

447. Deoxyuridine diffusion extracellular to periplasm
   Deoxyuridine [extracellular space] <-> Deoxyuridine [periplasm]

448. deoxyuridine transport in via proton symport, periplasmatic
   Deoxyuridine [periplasm] + proton [periplasm] -> Deoxyuridine [cytosol] + proton [cytosol]

449. Dextrorphan O-Glucuronide diffusion extracellular to periplasm
   Dextrorphan O-Glucuronide [extracellular space] <-> Dextrorphan O-Glucuronide [periplasm]

450. Glucuronate transport in via proton symport Dextrorphan O-Glucuronide, periplasmatic
   Dextrorphan O-Glucuronide [periplasm] + proton [periplasm] -> Dextrorphan O-Glucuronide [cytosol] + proton [cytosol]

451. beta-glucuronidase reaction product export Dextrorphan, periplasmatic
   Dextrorphan [cytosol] -> Dextrorphan [periplasm]

452. Dextrorphan diffusion extracellular to periplasm
   Dextrorphan [extracellular space] <-> Dextrorphan [periplasm]

453. Efavirenz Glucuronide diffusion extracellular to periplasm
   Efavirenz Glucuronide [extracellular space] <-> Efavirenz Glucuronide [periplasm]

454. Glucuronate transport in via proton symport Efavirenz Glucuronide, periplasmatic
   Efavirenz Glucuronide [periplasm] + proton [periplasm] -> Efavirenz Glucuronide [cytosol] + proton [cytosol]

455. beta-glucuronidase reaction product export Efavirenz, periplasmatic
   Efavirenz [cytosol] -> Efavirenz [periplasm]

456. Efavirenz diffusion extracellular to periplasm
   Efavirenz [extracellular space] <-> Efavirenz [periplasm]

457. Eltrombopag Glucuronide (M2) diffusion extracellular to periplasm
   Eltrombopag Glucuronide (M2) [extracellular space] <-> Eltrombopag Glucuronide (M2) [periplasm]

458. Glucuronate transport in via proton symport Eltrombopag Glucuronide (M2), periplasmatic
   Eltrombopag Glucuronide (M2) [periplasm] + proton [periplasm] -> Eltrombopag Glucuronide (M2) [cytosol] + proton [cytosol]

459. Eltrombopag M3 (Glucuronide Conjugate) diffusion extracellular to periplasm
   Eltrombopag M3 (Glucuronide Conjugate) [extracellular space] <-> Eltrombopag M3 (Glucuronide Conjugate) [periplasm]

460. Glucuronate transport in via proton symport Eltrombopag M3 (Glucuronide Conjugate), periplasmatic
   Eltrombopag M3 (Glucuronide Conjugate) [periplasm] + proton [periplasm] -> Eltrombopag M3 (Glucuronide Conjugate) [cytosol] + proton [cytosol]

461. Eltrombopag M4 (Glucuronide Conjugate) diffusion extracellular to periplasm
   Eltrombopag M4 (Glucuronide Conjugate) [extracellular space] <-> Eltrombopag M4 (Glucuronide Conjugate) [periplasm]

462. Glucuronate transport in via proton symport Eltrombopag M4 (Glucuronide Conjugate), periplasmatic
   Eltrombopag M4 (Glucuronide Conjugate) [periplasm] + proton [periplasm] -> Eltrombopag M4 (Glucuronide Conjugate) [cytosol] + proton [cytosol]

463. beta-glucuronidase reaction product export Eltrombopag, periplasmatic
   Eltrombopag [cytosol] -> Eltrombopag [periplasm]

464. Eltrombopag diffusion extracellular to periplasm
   Eltrombopag [extracellular space] <-> Eltrombopag [periplasm]

465. 17beta-estradiol 3-glucosiduronic acid diffusion extracellular to periplasm
   17beta-estradiol 3-glucosiduronic acid [extracellular space] <-> 17beta-estradiol 3-glucosiduronic acid [periplasm]

466. Glucuronate transport in via proton symport estradiol-17-glucuronide, periplasmatic
   17beta-estradiol 3-glucosiduronic acid [periplasm] + proton [periplasm] -> 17beta-estradiol 3-glucosiduronic acid [cytosol] + proton [cytosol]

467. beta-glucuronidase reaction product export estradiol, periplasmatic
   Estradiol c [cytosol] -> Estradiol c [periplasm]

468. estradiol diffusion extracellular to periplasm
   Estradiol c [extracellular space] <-> Estradiol c [periplasm]

469. 16-Glucuronide-estriol diffusion extracellular to periplasm
   16-Glucuronide-estriol [extracellular space] <-> 16-Glucuronide-estriol [periplasm]

470. Glucuronate transport in via proton symport estriol-16-glucuronide, periplasmatic
   16-Glucuronide-estriol [periplasm] + proton [periplasm] -> 16-Glucuronide-estriol [cytosol] + proton [cytosol]

471. beta-glucuronidase reaction product export estriol, periplasmatic
   Estriol c [cytosol] -> Estriol c [periplasm]

472. estriol diffusion extracellular to periplasm
   Estriol c [extracellular space] <-> Estriol c [periplasm]

473. estrone 3-glucosiduronic acid diffusion extracellular to periplasm
   estrone 3-glucosiduronic acid [extracellular space] <-> estrone 3-glucosiduronic acid [periplasm]

474. Glucuronate transport in via proton symport Estrone-3-glucuronide, periplasmatic
   estrone 3-glucosiduronic acid [periplasm] + proton [periplasm] -> estrone 3-glucosiduronic acid [cytosol] + proton [cytosol]

475. estrone diffusion extracellular to periplasm
   Estrone cytosol [extracellular space] <-> Estrone cytosol [periplasm]

476. beta-glucuronidase reaction product export estrone, periplasmatic
   Estrone cytosol [cytosol] -> Estrone cytosol [periplasm]

477. etha[c] diffusion extracellular to periplasm
   Ethanolamine [extracellular space] <-> Ethanolamine [periplasm]

478. Ethanolamine transport in via proton symport, periplasmatic
   Ethanolamine [periplasm] + proton [periplasm] -> Ethanolamine [cytosol] + proton [cytosol]

479. ethanesulfonate diffusion extracellular to periplasm
   ethanesulfonate [extracellular space] <-> ethanesulfonate [periplasm]

480. ethanesulfonate transport via ABC system, periplasmatic
   ATP [cytosol] + ethanesulfonate [periplasm] + Water [cytosol] -> ADP [cytosol] + ethanesulfonate [cytosol] + proton [cytosol] + hydrogenphosphate [cytosol]

481. ethanol diffusion extracellular to periplasm
   Ethanol [extracellular space] <-> Ethanol [periplasm]

482. ethanol reversible transport via proton symport, periplasmatic
   Ethanol [periplasm] + proton [periplasm] <-> Ethanol [cytosol] + proton [cytosol]

483. Ezetimibe Glucuronide diffusion extracellular to periplasm
   Ezetimibe Glucuronide [extracellular space] <-> Ezetimibe Glucuronide [periplasm]

484. Glucuronate transport in via proton symport Ezetimibe Glucuronide, periplasmatic
   Ezetimibe Glucuronide [periplasm] + proton [periplasm] -> Ezetimibe Glucuronide [cytosol] + proton [cytosol]

485. beta-glucuronidase reaction product export Ezetimibe, periplasmatic
   Ezetimibe [cytosol] -> Ezetimibe [periplasm]

486. Ezetimibe diffusion extracellular to periplasm
   Ezetimibe [extracellular space] <-> Ezetimibe [periplasm]

487. formaldehyde diffusion extracellular to periplasm
   formaldehyde [extracellular space] <-> formaldehyde [periplasm]

488. Free Diffusion, periplasmatic
   formaldehyde [periplasm] <-> formaldehyde [cytosol]

489. 5-Fluorocytosine diffusion extracellular to periplasm
   5-Fluorocytosine [extracellular space] <-> 5-Fluorocytosine [periplasm]

490. 5-fluorocytosine transport via Faciliated Diffusion, periplasmatic
   5-Fluorocytosine [periplasm] <-> 5-Fluorocytosine [cytosol]

491. Fe2+ diffusion extracellular to periplasm
   Fe2+ [extracellular space] <-> Fe2+ [periplasm]

492. iron (II) transport via ABC system, periplasmatic
   ATP [cytosol] + Fe2+ [periplasm] + Water [cytosol] -> ADP [cytosol] + Fe2+ [cytosol] + proton [cytosol] + hydrogenphosphate [cytosol]

493. Fe3+ diffusion extracellular to periplasm
   Fe3+ [extracellular space] <-> Fe3+ [periplasm]

494. iron (III) transport via ABC system, periplasmatic, EC 3.6.3.30
   ATP [cytosol] + Fe3+ [periplasm] + Water [cytosol] -> ADP [cytosol] + Fe3+ [cytosol] + proton [cytosol] + hydrogenphosphate [cytosol]

495. iron III transport, periplasmatic
   Fe3+ [periplasm] -> Fe3+ [cytosol]

496. Ferrichrome diffusion extracellular to periplasm
   Ferrichrome [extracellular space] <-> Ferrichrome [periplasm]

497. Ferrichrome transport via ABC module, periplasmatic, EC 3.6.3.34
   ATP [cytosol] + Ferrichrome [periplasm] + Water [cytosol] -> ADP [cytosol] + Ferrichrome [cytosol] + proton [cytosol] + hydrogenphosphate [cytosol]

498. Folate secretion, periplasmatic
   Folate [cytosol] -> Folate [periplasm]

499. Folate diffusion extracellular to periplasm
   Folate [extracellular space] <-> Folate [periplasm]

500. Formate diffusion extracellular to periplasm
   Formate [extracellular space] <-> Formate [periplasm]

501. formate transport in via proton symport, periplasmatic
   Formate [periplasm] + proton [periplasm] <-> Formate [cytosol] + proton [cytosol]

502. D-Fructuronate diffusion extracellular to periplasm
   D-Fructuronate [extracellular space] <-> D-Fructuronate [periplasm]

503. D-fructuronate transport via proton symport, reversible, periplasmatic
   D-Fructuronate [periplasm] + proton [periplasm] <-> D-Fructuronate [cytosol] + proton [cytosol]

504. D-Fructose diffusion extracellular to periplasm
   D-Fructose [extracellular space] <-> D-Fructose [periplasm]

505. D-fructose transport via PEP:Pyr PTS, periplasmatic
   D-Fructose [periplasm] + Phosphoenolpyruvate [cytosol] -> D-Fructose 1-phosphate [cytosol] + Pyruvate [cytosol]

506. L-Fucose 1-phosphate diffusion extracellular to periplasm
   L-Fucose 1-phosphate [extracellular space] <-> L-Fucose 1-phosphate [periplasm]

507. Fucose 1-phosphate transport via phosphate antiport, periplasmatic
   L-Fucose 1-phosphate [periplasm] + 2 hydrogenphosphate [cytosol] <-> L-Fucose 1-phosphate [cytosol] + 2 hydrogenphosphate [periplasm]

508. Fumarate diffusion extracellular to periplasm
   Fumarate [extracellular space] <-> Fumarate [periplasm]

509. Fumarate transport via proton symport (2 H), periplasmatic
   Fumarate [periplasm] + 2 proton [periplasm] -> Fumarate [cytosol] + 2 proton [cytosol]

510. Fumarate transport via diffusion, periplasmatic
   Fumarate [cytosol] <-> Fumarate [periplasm]

511. fumarate irreversible transport via symport, periplasmatic
   Fumarate [periplasm] + proton [periplasm] -> Fumarate [cytosol] + proton [cytosol]

512. fluvstatin-glucuronide diffusion extracellular to periplasm
   fluvstatin-glucuronide [extracellular space] <-> fluvstatin-glucuronide [periplasm]

513. Glucuronate transport in via proton symport fluvstatin-glucuronide, periplasmatic
   fluvstatin-glucuronide [periplasm] + proton [periplasm] -> fluvstatin-glucuronide [cytosol] + proton [cytosol]

514. des-isopropyl-dihydro-fluvastatin-tetranor-glucuronide diffusion extracellular to periplasm
   des-isopropyl-dihydro-fluvastatin-tetranor-glucuronide [extracellular space] <-> des-isopropyl-dihydro-fluvastatin-tetranor-glucuronide [periplasm]

515. Glucuronate transport in via proton symport des-isopropyl-dihydro-fluvastatin-tetranor-glucuronide, periplasmatic
   des-isopropyl-dihydro-fluvastatin-tetranor-glucuronide [periplasm] + proton [periplasm] -> des-isopropyl-dihydro-fluvastatin-tetranor-glucuronide [cytosol] + proton [cytosol]

516. beta-glucuronidase reaction product export des-isopropyl-dihydro-fluvastatin-tetranor, periplasmatic
   des-isopropyl-dihydro-fluvastatin-tetranor [cytosol] -> des-isopropyl-dihydro-fluvastatin-tetranor [periplasm]

517. des-isopropyl-dihydro-fluvastatin-tetranor diffusion extracellular to periplasm
   des-isopropyl-dihydro-fluvastatin-tetranor [extracellular space] <-> des-isopropyl-dihydro-fluvastatin-tetranor [periplasm]

518. beta-glucuronidase reaction product export fluvastatin, periplasmatic
   fluvastatin [cytosol] -> fluvastatin [periplasm]

519. fluvastatin diffusion extracellular to periplasm
   fluvastatin [extracellular space] <-> fluvastatin [periplasm]

520. D-Glucose 6-phosphate diffusion extracellular to periplasm
   D-Glucose 6-phosphate [extracellular space] <-> D-Glucose 6-phosphate [periplasm]

521. Glucose-6-phosphate transport via phosphate antiport, periplasmatic
   D-Glucose 6-phosphate [periplasm] + 2 hydrogenphosphate [cytosol] -> D-Glucose 6-phosphate [cytosol] + 2 hydrogenphosphate [periplasm]

522. D-Galactarate diffusion extracellular to periplasm
   D-Galactarate [extracellular space] <-> D-Galactarate [periplasm]

523. galactarate transport in via proton symport, periplasmatic
   D-Galactarate [periplasm] + proton [periplasm] <-> D-Galactarate [cytosol] + proton [cytosol]

524. galactitol diffusion extracellular to periplasm
   galactitol [extracellular space] <-> galactitol [periplasm]

525. Galactitol transport via PEP:Pyr PTS, periplasmatic
   galactitol [periplasm] + Phosphoenolpyruvate [cytosol] -> Galactitol 1-phosphate [cytosol] + Pyruvate [cytosol]

526. galacturonate transport in via proton symport, periplasmatic
   D-Galacturonate [cytosol] + proton [cytosol] <-> D-Galacturonate [periplasm] + proton [periplasm]

527. D-Galacturonate diffusion extracellular to periplasm
   D-Galacturonate [extracellular space] <-> D-Galacturonate [periplasm]

528. D-Galactose diffusion extracellular to periplasm
   D-Galactose [extracellular space] <-> D-Galactose [periplasm]

529. D-galactose transport via ABC system, periplasmatic, EC 3.6.3.17
   ATP [cytosol] + D-Galactose [periplasm] + Water [cytosol] -> ADP [cytosol] + D-Galactose [cytosol] + proton [cytosol] + hydrogenphosphate [cytosol]

530. Galactose Transport (Uniport), periplasmatic
   D-Galactose [periplasm] <-> D-Galactose [cytosol]

531. D-Galactose Transport via Proton Symport, periplasmatic
   D-Galactose [periplasm] + 2 proton [periplasm] -> D-Galactose [cytosol] + 2 proton [cytosol]

532. D-Glucosamine diffusion extracellular to periplasm
   D-Glucosamine [extracellular space] <-> D-Glucosamine [periplasm]

533. D-glucosamine transport via PEP:Pyr PTS, periplasmatic
   D-Glucosamine [periplasm] + Phosphoenolpyruvate [cytosol] -> D-Glucosamine 6-phosphate [cytosol] + Pyruvate [cytosol]

534. gamma-butyrobetaine transport, periplasmatic
   gamma-butyrobetaine [cytosol] -> gamma-butyrobetaine [periplasm]

535. glucuronide-conjugate of 3-methoxy-acetaminophen diffusion extracellular to periplasm
   glucuronide-conjugate of 3-methoxy-acetaminophen [extracellular space] <-> glucuronide-conjugate of 3-methoxy-acetaminophen [periplasm]

536. Glucuronate transport in via proton symport glucuronide-conjugate of 3-methoxy-acetaminophen, periplasmatic
   glucuronide-conjugate of 3-methoxy-acetaminophen [periplasm] + proton [periplasm] -> glucuronide-conjugate of 3-methoxy-acetaminophen [cytosol] + proton [cytosol]

537. D-gluconate diffusion extracellular to periplasm
   D-gluconate [extracellular space] <-> D-gluconate [periplasm]

538. D-gluconate transport via proton symport, reversible, periplasmatic
   D-gluconate [periplasm] + proton [periplasm] <-> D-gluconate [cytosol] + proton [cytosol]

539. D-glucarate(2-) diffusion extracellular to periplasm
   D-glucarate(2-) [extracellular space] <-> D-glucarate(2-) [periplasm]

540. glucarate transport in via proton symport, periplasmatic
   D-glucarate(2-) [periplasm] + proton [periplasm] <-> D-glucarate(2-) [cytosol] + proton [cytosol]

541. D-glucuronate diffusion extracellular to periplasm
   D-glucuronate [extracellular space] <-> D-glucuronate [periplasm]

542. glucuronate transport in via proton symport, periplasmatic
   D-glucuronate [periplasm] + proton [periplasm] <-> D-glucuronate [cytosol] + proton [cytosol]

543. D-glucose diffusion extracellular to periplasm
   D-glucose [extracellular space] <-> D-glucose [periplasm]

544. D-glucose transport via ABC system, periplasmatic, EC 3.6.3.17
   ATP [cytosol] + D-glucose [periplasm] + Water [cytosol] -> ADP [cytosol] + D-glucose [cytosol] + proton [cytosol] + hydrogenphosphate [cytosol]

545. D-glucose transport via PEP:Pyr PTS, periplasmatic
   D-glucose [periplasm] + Phosphoenolpyruvate [cytosol] -> D-Glucose 6-phosphate [cytosol] + Pyruvate [cytosol]

546. L-glutamine diffusion extracellular to periplasm
   L-glutamine [extracellular space] <-> L-glutamine [periplasm]

547. L-glutamine transport via ABC system, periplasmatic, EC 3.6.3.21
   ATP [cytosol] + L-glutamine [periplasm] + Water [cytosol] -> ADP [cytosol] + L-glutamine [cytosol] + proton [cytosol] + hydrogenphosphate [cytosol]

548. L-glutamine reversible transport via proton symport, periplasmatic
   L-glutamine [periplasm] + proton [periplasm] <-> L-glutamine [cytosol] + proton [cytosol]

549. Galantamine Glucuronide diffusion extracellular to periplasm
   Galantamine Glucuronide [extracellular space] <-> Galantamine Glucuronide [periplasm]

550. Glucuronate transport in via proton symport Galantamine Glucuronide, periplasmatic
   Galantamine Glucuronide [periplasm] + proton [periplasm] -> Galantamine Glucuronide [cytosol] + proton [cytosol]

551. beta-glucuronidase reaction product export Galantamine, periplasmatic
   Galantamine [cytosol] -> Galantamine [periplasm]

552. Galantamine diffusion extracellular to periplasm
   Galantamine [extracellular space] <-> Galantamine [periplasm]

553. L-glutamate diffusion extracellular to periplasm
   L-glutamate [extracellular space] <-> L-glutamate [periplasm]

554. L-glutamate transport via ABC system, periplasmatic, EC 3.6.3.21
   ATP [cytosol] + L-glutamate [periplasm] + Water [cytosol] -> ADP [cytosol] + L-glutamate [cytosol] + proton [cytosol] + hydrogenphosphate [cytosol]

555. L-glutamate transport in via proton symport, periplasmatic
   L-glutamate [periplasm] + proton [periplasm] -> L-glutamate [cytosol] + proton [cytosol]

556. Major Facilitator (Mfs) Tcdb:2.A.18.6.3, periplasmatic
   L-glutamate [periplasm] + Sodium [periplasm] -> L-glutamate [cytosol] + Sodium [cytosol]

557. Glycyl-L-asparagine diffusion extracellular to periplasm
   Glycyl-L-asparagine [extracellular space] <-> Glycyl-L-asparagine [periplasm]

558. Glycyl-L-asparagine transport via ABC system, periplasmatic
   ATP [cytosol] + Glycyl-L-asparagine [periplasm] + Water [cytosol] -> ADP [cytosol] + Glycyl-L-asparagine [cytosol] + proton [cytosol] + hydrogenphosphate [cytosol]

559. Glycyl-L-aspartate diffusion extracellular to periplasm
   Glycyl-L-aspartate [extracellular space] <-> Glycyl-L-aspartate [periplasm]

560. Glycyl-L-aspartate transport via ABC system, periplasmatic
   ATP [cytosol] + Glycyl-L-aspartate [periplasm] + Water [cytosol] -> ADP [cytosol] + Glycyl-L-aspartate [cytosol] + proton [cytosol] + hydrogenphosphate [cytosol]

561. glycine betaine diffusion extracellular to periplasm
   glycine betaine [extracellular space] <-> glycine betaine [periplasm]

562. Glycine betaine transport via ABC system, periplasmatic
   ATP [cytosol] + glycine betaine [periplasm] + Water [cytosol] -> ADP [cytosol] + glycine betaine [cytosol] + proton [cytosol] + hydrogenphosphate [cytosol]

563. Glycine betaine transport via proton symport, reversible, periplasmatic
   glycine betaine [periplasm] + proton [periplasm] <-> glycine betaine [cytosol] + proton [cytosol]

564. Glycerol 3-phosphate diffusion extracellular to periplasm
   Glycerol 3-phosphate [extracellular space] <-> Glycerol 3-phosphate [periplasm]

565. sn-Glycerol 3-phosphate transport via ABC system, periplasmatic, EC 3.6.3.20
   ATP [cytosol] + Glycerol 3-phosphate [periplasm] + Water [cytosol] -> ADP [cytosol] + Glycerol 3-phosphate [cytosol] + proton [cytosol] + hydrogenphosphate [cytosol]

566. glycerol-3-phosphate transport in via proton symport irreversible, periplasmatic
   Glycerol 3-phosphate [periplasm] + proton [periplasm] -> Glycerol 3-phosphate [cytosol] + proton [cytosol]

567. glycolate diffusion extracellular to periplasm
   glycolate [extracellular space] <-> glycolate [periplasm]

568. glycolate transport via proton symport, reversible, periplasmatic
   glycolate [periplasm] + proton [periplasm] <-> glycolate [cytosol] + proton [cytosol]

569. Gly-Cys diffusion extracellular to periplasm
   Gly-Cys [extracellular space] <-> Gly-Cys [periplasm]

570. Gly-Cys ABC transporter, periplasmatic
   ATP [cytosol] + Gly-Cys [periplasm] + Water [cytosol] -> ADP [cytosol] + Gly-Cys [cytosol] + proton [cytosol] + hydrogenphosphate [cytosol]

571. Glycerol diffusion extracellular to periplasm
   Glycerol [extracellular space] <-> Glycerol [periplasm]

572. Glycerol Transport via Channel, periplasmatic
   Glycerol [cytosol] <-> Glycerol [periplasm]

573. Glycyl-L-glutamine diffusion extracellular to periplasm
   Glycyl-L-glutamine [extracellular space] <-> Glycyl-L-glutamine [periplasm]

574. Glycyl-L-glutamine transport via ABC system, periplasmatic
   ATP [cytosol] + Glycyl-L-glutamine [periplasm] + Water [cytosol] -> ADP [cytosol] + Glycyl-L-glutamine [cytosol] + proton [cytosol] + hydrogenphosphate [cytosol]

575. Glycyl-L-glutamate diffusion extracellular to periplasm
   Glycyl-L-glutamate [extracellular space] <-> Glycyl-L-glutamate [periplasm]

576. Glycyl-L-glutamate transport via ABC system, periplasmatic
   ATP [cytosol] + Glycyl-L-glutamate [periplasm] + Water [cytosol] -> ADP [cytosol] + Glycyl-L-glutamate [cytosol] + proton [cytosol] + hydrogenphosphate [cytosol]

577. Glycylleucine diffusion extracellular to periplasm
   Glycylleucine [extracellular space] <-> Glycylleucine [periplasm]

578. Transport of Glycylleucine by the Apical Pept1 Amino Acid Transporters, periplasmatic
   Glycylleucine [periplasm] + proton [periplasm] -> Glycylleucine [cytosol] + proton [cytosol]

579. Glycyl-L-methionine diffusion extracellular to periplasm
   Glycyl-L-methionine [extracellular space] <-> Glycyl-L-methionine [periplasm]

580. Glycyl-L-methionine transport via ABC system, periplasmatic
   ATP [cytosol] + Glycyl-L-methionine [periplasm] + Water [cytosol] -> ADP [cytosol] + Glycyl-L-methionine [cytosol] + proton [cytosol] + hydrogenphosphate [cytosol]

581. Glycylphenylalanine diffusion extracellular to periplasm
   Glycylphenylalanine [extracellular space] <-> Glycylphenylalanine [periplasm]

582. Glycyl-L-phenylalanine transport via ABC system, periplasmatic
   ATP [cytosol] + Glycylphenylalanine [periplasm] + Water [cytosol] -> ADP [cytosol] + Glycylphenylalanine [cytosol] + proton [cytosol] + hydrogenphosphate [cytosol]

583. Glycylproline diffusion extracellular to periplasm
   Glycylproline [extracellular space] <-> Glycylproline [periplasm]

584. Glycyl-L-proline transport via ABC system, periplasmatic
   ATP [cytosol] + Glycylproline [periplasm] + Water [cytosol] -> ADP [cytosol] + Glycylproline [cytosol] + proton [cytosol] + hydrogenphosphate [cytosol]

585. Glycyl-L-tyrosine diffusion extracellular to periplasm
   Glycyl-L-tyrosine [extracellular space] <-> Glycyl-L-tyrosine [periplasm]

586. Glycyl-L-tyrosine transport via ABC system, periplasmatic
   ATP [cytosol] + Glycyl-L-tyrosine [periplasm] + Water [cytosol] -> ADP [cytosol] + Glycyl-L-tyrosine [cytosol] + proton [cytosol] + hydrogenphosphate [cytosol]

587. Glycine diffusion extracellular to periplasm
   Glycine [extracellular space] <-> Glycine [periplasm]

588. Glycine Reversible Transport via Proton Symport, periplasmatic
   Glycine [periplasm] + proton [periplasm] <-> Glycine [cytosol] + proton [cytosol]

589. Gemfibrozil 1-O-Beta-Glucuronide diffusion extracellular to periplasm
   Gemfibrozil 1-O-Beta-Glucuronide [extracellular space] <-> Gemfibrozil 1-O-Beta-Glucuronide [periplasm]

590. Glucuronate transport in via proton symport Gemfibrozil 1-O-Beta-Glucuronide, periplasmatic
   Gemfibrozil 1-O-Beta-Glucuronide [periplasm] + proton [periplasm] -> Gemfibrozil 1-O-Beta-Glucuronide [cytosol] + proton [cytosol]

591. M3 Glucuronide diffusion extracellular to periplasm
   M3 Glucuronide [extracellular space] <-> M3 Glucuronide [periplasm]

592. Glucuronate transport in via proton symport M3 Glucuronide, periplasmatic
   M3 Glucuronide [periplasm] + proton [periplasm] -> M3 Glucuronide [cytosol] + proton [cytosol]

593. beta-glucuronidase reaction product export Gemfibrozil M3 (Benzoic Acid Metabolite), periplasmatic
   Gemfibrozil M3 (Benzoic Acid Metabolite) [cytosol] -> Gemfibrozil M3 (Benzoic Acid Metabolite) [periplasm]

594. Gemfibrozil M3 (Benzoic Acid Metabolite) diffusion extracellular to periplasm
   Gemfibrozil M3 (Benzoic Acid Metabolite) [extracellular space] <-> Gemfibrozil M3 (Benzoic Acid Metabolite) [periplasm]

595. M2 Glucuronide diffusion extracellular to periplasm
   M2 Glucuronide [extracellular space] <-> M2 Glucuronide [periplasm]

596. Glucuronate transport in via proton symport M2 Glucuronide, periplasmatic
   M2 Glucuronide [periplasm] + proton [periplasm] -> M2 Glucuronide [cytosol] + proton [cytosol]

597. beta-glucuronidase reaction product export Gemfibrozil M2 (Benzyl Alcohol Metabolite), periplasmatic
   Gemfibrozil M2 (Benzyl Alcohol Metabolite) [cytosol] -> Gemfibrozil M2 (Benzyl Alcohol Metabolite) [periplasm]

598. Gemfibrozil M2 (Benzyl Alcohol Metabolite) diffusion extracellular to periplasm
   Gemfibrozil M2 (Benzyl Alcohol Metabolite) [extracellular space] <-> Gemfibrozil M2 (Benzyl Alcohol Metabolite) [periplasm]

599. M1 Glucuronide diffusion extracellular to periplasm
   M1 Glucuronide [extracellular space] <-> M1 Glucuronide [periplasm]

600. Glucuronate transport in via proton symport M1 Glucuronide, periplasmatic
   M1 Glucuronide [periplasm] + proton [periplasm] -> M1 Glucuronide [cytosol] + proton [cytosol]

601. beta-glucuronidase reaction product export Gemfibrozil M1 (4-Ring Hydroxylated Metabolite), periplasmatic
   Gemfibrozil M1 (4-Ring Hydroxylated Metabolite) [cytosol] -> Gemfibrozil M1 (4-Ring Hydroxylated Metabolite) [periplasm]

602. Gemfibrozil M1 (4-Ring Hydroxylated Metabolite) diffusion extracellular to periplasm
   Gemfibrozil M1 (4-Ring Hydroxylated Metabolite) [extracellular space] <-> Gemfibrozil M1 (4-Ring Hydroxylated Metabolite) [periplasm]

603. beta-glucuronidase reaction product export Gemfibrozil, periplasmatic
   Gemfibrozil [cytosol] -> Gemfibrozil [periplasm]

604. Gemfibrozil diffusion extracellular to periplasm
   Gemfibrozil [extracellular space] <-> Gemfibrozil [periplasm]

605. Guanosine diffusion extracellular to periplasm
   Guanosine [extracellular space] <-> Guanosine [periplasm]

606. Guanosine Transport in via Proton Symport Reversible, periplasmatic
   Guanosine [periplasm] + proton [periplasm] <-> Guanosine [cytosol] + proton [cytosol]

607. glucuronide-thiomethyl-acetaminophen conjugate diffusion extracellular to periplasm
   glucuronide-thiomethyl-acetaminophen conjugate [extracellular space] <-> glucuronide-thiomethyl-acetaminophen conjugate [periplasm]

608. Glucuronate transport in via proton symport glucuronide-thiomethyl-acetaminophen conjugate, periplasmatic
   glucuronide-thiomethyl-acetaminophen conjugate [periplasm] + proton [periplasm] -> glucuronide-thiomethyl-acetaminophen conjugate [cytosol] + proton [cytosol]

609. Water diffusion extracellular to periplasm
   Water [extracellular space] <-> Water [periplasm]

610. H2O Transport via Diffusion, periplasmatic
   Water [periplasm] <-> Water [cytosol]

611. hydrogen transport, periplasmatic
   Hydrogen [cytosol] <-> Hydrogen [periplasm]

612. Hydrogen diffusion extracellular to periplasm
   Hydrogen [extracellular space] <-> Hydrogen [periplasm]

613. Hexadecanoate (n-C16:0) diffusion extracellular to periplasm
   Hexadecanoate (n-C16:0) [extracellular space] <-> Hexadecanoate (n-C16:0) [periplasm]

614. Hexadecanoate transport via proton symport, periplasmatic
   proton [periplasm] + Hexadecanoate (n-C16:0) [periplasm] -> proton [cytosol] + Hexadecanoate (n-C16:0) [cytosol]

615. hexanesulfonate diffusion extracellular to periplasm
   hexanesulfonate [extracellular space] <-> hexanesulfonate [periplasm]

616. hexanesulfonate transport via ABC system, periplasmatic
   ATP [cytosol] + Water [cytosol] + hexanesulfonate [periplasm] -> ADP [cytosol] + proton [cytosol] + hexanesulfonate [cytosol] + hydrogenphosphate [cytosol]

617. Mercury (Hg+2) ABC transporter, periplasmatic
   ATP [cytosol] + Water [cytosol] + Hg2+ [cytosol] -> ADP [cytosol] + proton [cytosol] + Hg2+ [periplasm] + hydrogenphosphate [cytosol]

618. Hg2+ diffusion extracellular to periplasm
   Hg2+ [extracellular space] <-> Hg2+ [periplasm]

619. L-histidine diffusion extracellular to periplasm
   L-histidine [extracellular space] <-> L-histidine [periplasm]

620. Transport of L-Histidine by Y+ Transporter, periplasmatic
   L-histidine [cytosol] <-> L-histidine [periplasm]

621. L-histidine transport via ABC system, periplasmatic, EC 3.6.3.21
   ATP [cytosol] + Water [cytosol] + L-histidine [periplasm] -> ADP [cytosol] + proton [cytosol] + L-histidine [cytosol] + hydrogenphosphate [cytosol]

622. L histidine transport in via proton symport, periplasmatic
   proton [periplasm] + L-histidine [periplasm] -> proton [cytosol] + L-histidine [cytosol]

623. Hesperetin 3,7-Diglucuronide diffusion extracellular to periplasm
   Hesperetin 3,7-Diglucuronide [extracellular space] <-> Hesperetin 3,7-Diglucuronide [periplasm]

624. Glucuronate transport in via proton symport Hesperetin 3 7-Diglucuronide, periplasmatic
   proton [periplasm] + Hesperetin 3,7-Diglucuronide [periplasm] -> proton [cytosol] + Hesperetin 3,7-Diglucuronide [cytosol]

625. Hesperetin 3-O-Glucuronide 7-Sulfate diffusion extracellular to periplasm
   Hesperetin 3-O-Glucuronide 7-Sulfate [extracellular space] <-> Hesperetin 3-O-Glucuronide 7-Sulfate [periplasm]

626. Glucuronate transport in via proton symport Hesperetin 3-O-Glucuronide 7-Sulfate, periplasmatic
   proton [periplasm] + Hesperetin 3-O-Glucuronide 7-Sulfate [periplasm] -> proton [cytosol] + Hesperetin 3-O-Glucuronide 7-Sulfate [cytosol]

627. Hesperetin 3-O-Glucuronide (Aglycone Of Hesperidin) diffusion extracellular to periplasm
   Hesperetin 3-O-Glucuronide (Aglycone Of Hesperidin) [extracellular space] <-> Hesperetin 3-O-Glucuronide (Aglycone Of Hesperidin) [periplasm]

628. Glucuronate transport in via proton symport Hesperetin 3-O-Glucuronide (Aglycone Of Hesperidin), periplasmatic
   proton [periplasm] + Hesperetin 3-O-Glucuronide (Aglycone Of Hesperidin) [periplasm] -> proton [cytosol] + Hesperetin 3-O-Glucuronide (Aglycone Of Hesperidin) [cytosol]

629. beta-glucuronidase reaction product export Hesperetin 3-O-Glucuronide (Aglycone Of Hesperidin), periplasmatic
   Hesperetin 3-O-Glucuronide (Aglycone Of Hesperidin) [cytosol] -> Hesperetin 3-O-Glucuronide (Aglycone Of Hesperidin) [periplasm]

630. beta-glucuronidase reaction product export Hesperetin 3-O-Sulfate, periplasmatic
   Hesperetin 3-O-Sulfate [cytosol] -> Hesperetin 3-O-Sulfate [periplasm]

631. Hesperetin 3-O-Sulfate diffusion extracellular to periplasm
   Hesperetin 3-O-Sulfate [extracellular space] <-> Hesperetin 3-O-Sulfate [periplasm]

632. Hesperetin 7-O-Glucuronide 3-Sulfate diffusion extracellular to periplasm
   Hesperetin 7-O-Glucuronide 3-Sulfate [extracellular space] <-> Hesperetin 7-O-Glucuronide 3-Sulfate [periplasm]

633. Glucuronate transport in via proton symport Hesperetin 7-O-Glucuronide 3-Sulfate, periplasmatic
   proton [periplasm] + Hesperetin 7-O-Glucuronide 3-Sulfate [periplasm] -> proton [cytosol] + Hesperetin 7-O-Glucuronide 3-Sulfate [cytosol]

634. Hesperetin 7-O-Glucuronide (Aglycone Of Hesperidin) diffusion extracellular to periplasm
   Hesperetin 7-O-Glucuronide (Aglycone Of Hesperidin) [extracellular space] <-> Hesperetin 7-O-Glucuronide (Aglycone Of Hesperidin) [periplasm]

635. Glucuronate transport in via proton symport Hesperetin 7-O-Glucuronide (Aglycone Of Hesperidin), periplasmatic
   proton [periplasm] + Hesperetin 7-O-Glucuronide (Aglycone Of Hesperidin) [periplasm] -> proton [cytosol] + Hesperetin 7-O-Glucuronide (Aglycone Of Hesperidin) [cytosol]

636. beta-glucuronidase reaction product export Hesperetin 7-O-Glucuronide (Aglycone Of Hesperidin), periplasmatic
   Hesperetin 7-O-Glucuronide (Aglycone Of Hesperidin) [cytosol] -> Hesperetin 7-O-Glucuronide (Aglycone Of Hesperidin) [periplasm]

637. beta-glucuronidase reaction product export Hesperetin 7-O-Sulfate, periplasmatic
   Hesperetin 7-O-Sulfate [cytosol] -> Hesperetin 7-O-Sulfate [periplasm]

638. Hesperetin 7-O-Sulfate diffusion extracellular to periplasm
   Hesperetin 7-O-Sulfate [extracellular space] <-> Hesperetin 7-O-Sulfate [periplasm]

639. beta-glucuronidase reaction product export Hesperetin, periplasmatic
   Hesperetin [cytosol] -> Hesperetin [periplasm]

640. Hesperetin diffusion extracellular to periplasm
   Hesperetin [extracellular space] <-> Hesperetin [periplasm]

641. Hypoxanthine diffusion extracellular to periplasm
   Hypoxanthine [extracellular space] <-> Hypoxanthine [periplasm]

642. Hypoxanthine transport irreversible, periplasmatic
   Hypoxanthine [periplasm] -> Hypoxanthine [cytosol]

643. proton diffusion extracellular to periplasm
   proton [extracellular space] <-> proton [periplasm]

644. ibuprofen acyl glucuronide diffusion extracellular to periplasm
   ibuprofen acyl glucuronide [extracellular space] <-> ibuprofen acyl glucuronide [periplasm]

645. Glucuronate transport in via proton symport ibuprofen acyl glucuronide, periplasmatic
   proton [periplasm] + ibuprofen acyl glucuronide [periplasm] -> proton [cytosol] + ibuprofen acyl glucuronide [cytosol]

646. beta-glucuronidase reaction product export ibuprofen-S, periplasmatic
   ibuprofen-S [cytosol] -> ibuprofen-S [periplasm]

647. ibuprofen-S diffusion extracellular to periplasm
   ibuprofen-S [extracellular space] <-> ibuprofen-S [periplasm]

648. L-Idonate diffusion extracellular to periplasm
   L-Idonate [extracellular space] <-> L-Idonate [periplasm]

649. L-idonate transport via proton symport, reversible, periplasmatic, EC 3.6.3
   proton [periplasm] + L-Idonate [periplasm] <-> proton [cytosol] + L-Idonate [cytosol]

650. L-isoleucine diffusion extracellular to periplasm
   L-isoleucine [extracellular space] <-> L-isoleucine [periplasm]

651. L-isoleucine transport via ABC system, periplasmatic
   ATP [cytosol] + Water [cytosol] + L-isoleucine [periplasm] -> ADP [cytosol] + proton [cytosol] + L-isoleucine [cytosol] + hydrogenphosphate [cytosol]

652. L-isoleucine reversible transport via proton symport, periplasmatic
   proton [periplasm] + L-isoleucine [periplasm] <-> proton [cytosol] + L-isoleucine [cytosol]

653. Indomethacin Glucuronide diffusion extracellular to periplasm
   Indomethacin Glucuronide [extracellular space] <-> Indomethacin Glucuronide [periplasm]

654. Glucuronate transport in via proton symport Indomethacin Glucuronide, periplasmatic
   proton [periplasm] + Indomethacin Glucuronide [periplasm] -> proton [cytosol] + Indomethacin Glucuronide [cytosol]

655. beta-glucuronidase reaction product export Indomethacin, periplasmatic
   Indomethacin [cytosol] -> Indomethacin [periplasm]

656. Indomethacin diffusion extracellular to periplasm
   Indomethacin [extracellular space] <-> Indomethacin [periplasm]

657. indole-3-acetate diffusion extracellular to periplasm
   indole-3-acetate [extracellular space] <-> indole-3-acetate [periplasm]

658. Indole-3-acetate transport in via proton symport reversible, periplasmatic
   proton [periplasm] + indole-3-acetate [periplasm] <-> proton [cytosol] + indole-3-acetate [cytosol]

659. Indole diffusion extracellular to periplasm
   Indole [extracellular space] <-> Indole [periplasm]

660. Indole transport via proton symport, reversible, periplasmatic
   proton [periplasm] + Indole [periplasm] <-> proton [cytosol] + Indole [cytosol]

661. Inosine diffusion extracellular to periplasm
   Inosine [extracellular space] <-> Inosine [periplasm]

662. Inosine Transport in via Proton Symport, Reversible, periplasmatic
   proton [periplasm] + Inosine [periplasm] <-> proton [cytosol] + Inosine [cytosol]

663. Indanyl Glucuronide M1 diffusion extracellular to periplasm
   Indanyl Glucuronide M1 [extracellular space] <-> Indanyl Glucuronide M1 [periplasm]

664. Glucuronate transport in via proton symport Indanyl Glucuronide M1, periplasmatic
   proton [periplasm] + Indanyl Glucuronide M1 [periplasm] -> proton [cytosol] + Indanyl Glucuronide M1 [cytosol]

665. beta-glucuronidase reaction product export Indinavir, periplasmatic
   Indinavir [cytosol] -> Indinavir [periplasm]

666. Indinavir diffusion extracellular to periplasm
   Indinavir [extracellular space] <-> Indinavir [periplasm]

667. Isethionic acid diffusion extracellular to periplasm
   Isethionic acid [extracellular space] <-> Isethionic acid [periplasm]

668. isethionate transport via ABC system, periplasmatic
   ATP [cytosol] + Water [cytosol] + Isethionic acid [periplasm] -> ADP [cytosol] + proton [cytosol] + Isethionic acid [cytosol] + hydrogenphosphate [cytosol]

669. Isoniazid diffusion extracellular to periplasm
   Isoniazid [extracellular space] <-> Isoniazid [periplasm]

670. Isoniazid permease, periplasmatic
   Isoniazid [periplasm] <-> Isoniazid [cytosol]

671. Isosorbide 5-Mononitrate 2-Beta-D-Glucuronide diffusion extracellular to periplasm
   Isosorbide 5-Mononitrate 2-Beta-D-Glucuronide [extracellular space] <-> Isosorbide 5-Mononitrate 2-Beta-D-Glucuronide [periplasm]

672. Glucuronate transport in via proton symport Isosorbide 5-Mononitrate 2-Beta-D-Glucuronide, periplasmatic
   proton [periplasm] + Isosorbide 5-Mononitrate 2-Beta-D-Glucuronide [periplasm] -> proton [cytosol] + Isosorbide 5-Mononitrate 2-Beta-D-Glucuronide [cytosol]

673. beta-glucuronidase reaction product export Isosorbide 5-Mononitrate, periplasmatic
   Isosorbide 5-Mononitrate [cytosol] -> Isosorbide 5-Mononitrate [periplasm]

674. Isosorbide 5-Mononitrate  diffusion extracellular to periplasm
   Isosorbide 5-Mononitrate [extracellular space] <-> Isosorbide 5-Mononitrate [periplasm]

675. Ketoprofen Glucuronide diffusion extracellular to periplasm
   Ketoprofen Glucuronide [extracellular space] <-> Ketoprofen Glucuronide [periplasm]

676. Glucuronate transport in via proton symport Ketoprofen Glucuronide, periplasmatic
   proton [periplasm] + Ketoprofen Glucuronide [periplasm] -> proton [cytosol] + Ketoprofen Glucuronide [cytosol]